Cardiolipin Biosynthesis CL(i-13:0/14:0/a-17:0/21:0) (SMP0310610, PW316267)

Organism: Mus musculus
Category: Metabolite Pathway / Metabolic
Propagated by homology from PW233215

Summary:
Cardiolipin (CL) is an important component of the inner mitochondrial membrane where it constitutes about 20% of the total lipid composition. It is essential for the optimal function of numerous enzymes that are involved in mitochondrial energy metabolism (Wikipedia). Cardiolipin biosynthesis occurs mainly in the mitochondria, but there also exists an alternative synthesis route for CDP-diacylglycerol that takes place in the endoplasmic reticulum. This second route may supplement this pathway. All membrane-localized enzymes are coloured dark green in the image. First, dihydroxyacetone phosphate (or glycerone phosphate) from glycolysis is used by the cytosolic enzyme glycerol-3-phosphate dehydrogenase [NAD(+)] to synthesize sn-glycerol 3-phosphate. Second, the mitochondrial outer membrane enzyme glycerol-3-phosphate acyltransferase esterifies an acyl-group to the sn-1 position of sn-glycerol 3-phosphate to form 1-acyl-sn-glycerol 3-phosphate (lysophosphatidic acid or LPA). Third, the enzyme 1-acyl-sn-glycerol-3-phosphate acyltransferase converts LPA into phosphatidic acid (PA or 1,2-diacyl-sn-glycerol 3-phosphate) by esterifying an acyl-group to the sn-2 position of the glycerol backbone. PA is then transferred to the inner mitochondrial membrane to continue cardiolipin synthesis. Fourth, magnesium-dependent phosphatidate cytidylyltransferase catalyzes the conversion of PA into CDP-diacylglycerol. Fifth, CDP-diacylglycerol--glycerol-3-phosphate 3-phosphatidyltransferase synthesizes phosphatidylglycerophosphate (PGP). Sixth, phosphatidylglycerophosphatase and protein-tyrosine phosphatase dephosphorylates PGP to form phosphatidylglycerol (PG). Last, cardiolipin synthase catalyzes the synthesis of cardiolipin by transferring a phosphatidyl group from a second CDP-diacylglycerol to PG. It requires a divalent metal cation cofactor.

Proteins:
Glycerol-3-phosphate dehydrogenase [NAD(+)], cytoplasmic (Gpd1, P13707); Glycerol-3-phosphate dehydrogenase [NAD(+)], cytoplasmic (Gpd1, Q5DTS5); 1-Acyl-sn-glycerol-3-phosphate acyltransferase epsilon (Agpat5, Q9D1E8); 1-acyl-sn-glycerol-3-phosphate acyltransferase epsilon (Agpat5, Q8CGN6); Phosphatidate cytidylyltransferase 2 (Cds2, Q99L43); Phosphatidate cytidylyltransferase 2 (Cds2, Q6NSU1); CDP-diacylglycerol--glycerol-3-phosphate 3-phosphatidyltransferase, mitochondrial (Pgs1, Q8BHF7); CDP-diacylglycerol--glycerol-3-phosphate 3-phosphatidyltransferase, mitochondrial (Pgs1, Q8R4R7); Phosphatidylglycerophosphatase and protein-tyrosine phosphatase 1 (Ptpmt1, Q66GT5); Phosphatidylglycerophosphatase and protein-tyrosine phosphatase 1 (Ptpmt1, Q9D622); Glycerol-3-phosphate acyltransferase; Cardiolipin synthase

Genes in the diagram:
Gpam, Crls1

Metabolites:
Coenzyme A; Cytidine monophosphate; Cytidine triphosphate; Dihydroxyacetone phosphate; Glycerol 3-phosphate; Hydrogen Ion; Isotridecanoyl-CoA; LysoPA(i-13:0/0:0); NAD; NADH; PG(16:0/16:0); Phosphate; Pyrophosphate; Tetradecanoyl-CoA ; Water

Reactions among these elements:
1. Dihydroxyacetone phosphate + NADH => Glycerol 3-phosphate + NAD; enzyme: Glycerol-3-phosphate dehydrogenase [NAD(+)], cytoplasmic (Gpd1)
2. Isotridecanoyl-CoA + Glycerol 3-phosphate => Coenzyme A + LysoPA(i-13:0/0:0); enzyme: Glycerol-3-phosphate acyltransferase

References:
PMID 3027100, PMID 3755721, PMID 3015943, PMID 1721057, PMID 16682971, PMID 16141072